AGORA2 Enterobacter cloacae subsp cloacae 08XA1: Squalene and cholesterol synthesis
Organism: Enterobacter cloacae subsp cloacae 08XA1
4 reactions and 7 genes.

reaction | equation | compartment | EC | gene rule | PMID
DPMVDc: Diphosphomevalonate Decarboxylase, Cytosol | (R)-5-Diphosphomevalonate + ATP → ADP + CO2 + Isopentenyl diphosphate + phosphate | cytosol | - | WP_015569965.1 | -
IPDDI: Isopentenyl-Diphosphate D-Isomerase | Isopentenyl diphosphate ⇌ Dimethylallyl diphosphate | cytosol | 5.3.3.2 | A965_RS0105510 or WP_003863454.1 | -
FDPDPL: (2E,6E)-farnesyl-diphosphate diphosphate-lyase(alpha-farnesene-forming) | Farnesyl diphosphate ⇌ alpha-Farnesene + Diphosphate | cytosol | - | WP_015572247.1 or A965_RS0109925 | -
MEVK1c: Mevalonate Kinase (ATP) Cytosol | ATP + (R)-mevalonate → (R)-5-phosphonatomevalonate(3-) + ADP + H+ | cytosol | - | A965_RS0100640 or WP_017383156.1 | -

Genes: WP_015569965.1, WP_015572247.1, A965_RS0109925, A965_RS0105510, WP_003863454.1, A965_RS0100640, WP_017383156.1